PENTOSE PHOSPHATE PATHWAY in an organism or community that the file does not name
Subsystem of reduced_model_S20 (LewisLabUCSD/iCHO3K), a genome-scale metabolic model of an organism or community that the file does not name. It holds 33 reactions and 30 genes.

reaction | equation | compartment | EC | gene rule | PMID
5DGLCNR: 5-dehydro-D-gluconate reductase | NADP+ + d-gluconate <=> H+ + NADPH + 5-dehydro-d-gluconate | cytosol | 1.1.1, 1.1.1.69 | - | -
GapFill-R01738 | NAD+ + d-gluconate <=> H+ + NADH + 5-dehydro-d-gluconate | cytosol | - | Akr1b1 or Akr1b8 | -
ARABR: arabinose reductase | H+ + NADPH + l-arabinose => NADP+ + l arabinitol c5h12o5 | cytosol | 1.1.1.2, 1.1.1.21 | Akr1b8 or Akr1b1 or LOC100757262 or LOC100758120 | -
ABTD: L-arabinitol 4-dehydrogenase | NAD+ + l arabinitol c5h12o5 <=> H+ + NADH + l-xylulose | cytosol | 1.1.1.12 | - | -
XYLUR: xylulose reductase | H+ + NADPH + l-xylulose <=> NADP+ + xylitol c5h12o5 | cytosol | 1.1.1.10 | Dcxr | -
HMR_4592: Xylitol:NADP+ Oxidoreductase | H+ + NADPH + aldehydo-d-xylose <=> NADP+ + xylitol c5h12o5 | cytosol | - | Akr1b1 or Akr1b8 or LOC100757262 or LOC100758120 | -
XYLTD_Dr: xylitol dehydrogenase (D-xyulose-forming) | NAD+ + xylitol c5h12o5 <=> H+ + NADH + d-xylulose | cytosol | - | - | -
BiGGRxn39: Gluconokinase | atp c10h12n5o13p3 [cytosol] + d-gluconate [cytosol] <=> H+ [cytosol] + adp c10h12n5o10p2 [cytosol] + 6-phospho-d-gluconate [endoplasmic reticulum] | several | - | Idnk or LOC103158792 | -
GNDer: phosphogluconate dehydrogenase, endoplasmic reticulum | 6-phospho-d-gluconate + NADP+ => co2 + NADPH + d-ribulose 5-phosphate(2-) | endoplasmic reticulum | 1.1.1.351, 1.1.1.44 | Pgd | -
r0249: D-Ribose-5-phosphate ketol-isomerase Pentose phosphate pathway EC:5.3.1.6 | alpha-d-ribose 5-phosphate <=> d-ribulose 5-phosphate(2-) | endoplasmic reticulum | 5.3.1.6 | LOC100763768 or Rpia or LOC100774704 | -
DRBK: Deoxyribokinase | atp c10h12n5o13p3 + deoxyribose c5h10o4 => H+ + adp c10h12n5o10p2 + 2-deoxy-d-ribose 5-phosphate | cytosol | 2.7.1.15 | Rbks | -
r0570: 2-Deoxy-D-ribose 1-phosphate 1,5-phosphomutase Pentose phosphate pathway EC:5.4.2.7 | 2-deoxy-d-ribose 1-phosphate <=> 2-deoxy-d-ribose 5-phosphate | cytosol | - | Pgm2 | -
G6PDH1rer: glucose-6-phosphate dehydrogenase, endoplasmic reticulum | d-glucose 6-phosphate + NAD+ <=> H+ + 6-phospho-d-glucono-1,5-lactone + NADH | endoplasmic reticulum | - | H6pd or G6pd | -
G6PDH2rer: glucose 6-phosphate dehydrogenase, endoplasmic reticulum | d-glucose 6-phosphate + NADP+ <=> H+ + 6-phospho-d-glucono-1,5-lactone + NADPH | endoplasmic reticulum | - | H6pd or G6pd | -
PGLer: 6-phosphogluconolactonase, endoplasmic reticulum | h2o + 6-phospho-d-glucono-1,5-lactone => H+ + 6-phospho-d-gluconate | endoplasmic reticulum | 3.1.1.31 | H6pd | -
G6PDH2r: Glucose 6-Phosphate Dehydrogenase | 3 NADP+ + 3 d-glucose 6-phosphate => 3 H+ + 3 NADPH + 3 6-phospho-d-glucono-1,5-lactone | cytosol | 1.1.1.363, 1.1.1.49 | G6pd | -
PGL: 6-phosphogluconolactonase | h2o + 6-phospho-d-glucono-1,5-lactone => H+ + 6-phospho-d-gluconate | cytosol | 3.1.1.31 | Pgls | -
GAUGE-R10221 | NAD+ + 6-phospho-d-gluconate <=> NADH + co2 + d-ribulose 5-phosphate(2-) | cytosol | - | Pgd | -
RPE: ribulose 5-phosphate 3-epimerase | d-ribulose 5-phosphate(2-) <=> d-xylulose 5-phosphate(2-) | cytosol | 5.1.3.1 | Rpe | -
TKT1: transketolase | alpha-d-ribose 5-phosphate + d-xylulose 5-phosphate(2-) <=> glyceraldehyde 3-phosphate + sedoheptulose 7-phosphate | cytosol | 2.2.1.1 | Tktl1 or Tkt or Tktl2 | -
TALA: transaldolase | glyceraldehyde 3-phosphate + sedoheptulose 7-phosphate <=> d-fructose 6-phosphate + d-erythrose 4-phosphate | cytosol | 2.2.1.2 | Taldo1 or LOC100773203 | -
TKT2: transketolase | d-xylulose 5-phosphate(2-) + d-erythrose 4-phosphate <=> d-fructose 6-phosphate + glyceraldehyde 3-phosphate | cytosol | 2.2.1.1 | Tktl1 or Tkt or Tktl2 | -
RPI: ribose-5-phosphate isomerase | alpha-d-ribose 5-phosphate <=> d-ribulose 5-phosphate(2-) | cytosol | 5.3.1.6 | LOC100763768 or Rpia or LOC100774704 | -
GND: phosphogluconate dehydrogenase | NADP+ + 6-phospho-d-gluconate => co2 + NADPH + d-ribulose 5-phosphate(2-) | cytosol | 1.1.1.351, 1.1.1.44 | Pgd | -
GULN3D: L-gulonate 3-dehydrogenase | NAD+ + l-gulonate <=> H+ + NADH + 3-dehydro-l-gulonate | cytosol | 1.1.1.45 | Cryl1 | -
DGULND: dehydro-L-gulonate decarboxylase | H+ + 3-dehydro-l-gulonate => co2 + l-xylulose | cytosol | 4.1.1.34 | - | -
PPM: phosphopentomutase | alpha-d-ribose 1-phosphate <=> alpha-d-ribose 5-phosphate | cytosol | 5.4.2, 5.4.2.2, 5.4.2.7 | Pgm1 or Pgm2 | -
PRPPS: phosphoribosylpyrophosphate synthetase | atp c10h12n5o13p3 + alpha-d-ribose 5-phosphate <=> amp c10h12n5o7p + H+ + 5-phospho-alpha-d-ribose 1-diphosphate | cytosol | 2.7.6.1 | Prps2 or LOC100759137 or Prps1 or LOC100762070 | -
r0796: Ribitol:NAD+ 2-oxidoreductase Pentose and glucuronate interconversions EC:1.1.1.56 | H+ + NADH + d-ribose <=> NAD+ + ribitol | cytosol | 1.1.1.21 | - | -
GapFill-R01895 | NAD+ + ribitol <=> H+ + NADH + d-ribulose | cytosol | - | Sord | -
RBK_D: D-ribulokinase | atp c10h12n5o13p3 + d-ribulose => H+ + adp c10h12n5o10p2 + d-ribulose 5-phosphate(2-) | cytosol | - | Fggy | -
RBK: ribokinase | atp c10h12n5o13p3 + d-ribose => H+ + adp c10h12n5o10p2 + alpha-d-ribose 5-phosphate | cytosol | 2.7.1.15 | Rbks | -
RE0124C: Gluconokinase | atp c10h12n5o13p3 + d-gluconate => H+ + adp c10h12n5o10p2 + 6-phospho-d-gluconate | cytosol | - | Idnk or LOC103158792 | -